Pathway: RNA degradation - Methanobacterium sp. MZ-A1
KEGG pathway metn03018
Organism: Methanobacterium sp. MZ-A1 (Prokaryotes > Archaea > Methanobacteriota > Methanobacterium)
Genes are placed on KEGG's reference pathway by orthology. The organism may not use every step.
Class: Genetic Information Processing > Folding, sorting and degradation

Genes:
* BK008_04470: RNA-binding protein [K07573]
* BK008_08490: RNA-binding protein [K03679]
* BK008_08500: RNA-binding protein [K12589]
* BK008_08495: exosome complex exonuclease Rrp41 [K11600]
* BK008_00165: phosphopyruvate hydratase [K01689; EC 4.2.1.11]
* BK008_05845: phosphopyruvate hydratase [K01689; EC 4.2.1.11]
* BK008_08330: ATP-dependent RNA helicase [K05592; EC 5.6.2.7]
* BK008_00125: ribonuclease J [K12574; EC 3.1.-.-]
* BK008_11525: RNase J family beta-CASP ribonuclease [K12574; EC 3.1.-.-]
* BK008_04295: molecular chaperone DnaK [K04043]
